MegaModel for ASV00175 from 6 GCFs (ModelSEED/ProjectNotebooks): Amino Acid Metabolism
Organism: an organism or community that the file does not name
3 reactions and 5 genes.
The model file names no subsystems; reactions are grouped by the subsystem or pathway that their identifiers have in BiGG, VMH, KEGG or MetaCyc, so a group may be only a fragment of its pathway.

reaction | equation | compartment | EC | gene rule | PMID
ACLS_b: 2-Acetolactate pyruvate-lyase (carboxylating) | (S)-2-Acetolactate + Thiamine diphosphate <-> Hydroxy ethyl Thiamin diphosphate + Pyruvate | cytosol | 2.2.1.6 | Kytococcus_sedentarius_262_KSED__.RAST.CDS.1703 and Kytococcus_sedentarius_262_KSED__.RAST.CDS.1704 | -
PLPS: Pyridoxine biosynthesis glutamine amidotransferase | Glyceraldehyde 3-phosphate + L-glutamine + D-ribulose 5-phosphate(2-) -> Pyridoxal 5-phosphate + L-glutamate + 3 H2O + H+ + phosphate | cytosol | 2.4.2.- | Kytococcus_sedentarius_262_KSED__.RAST.CDS.372 or Kytococcus_sedentarius_262_KSED__.RAST.CDS.371 | -
PUTA3: 1-pyrroline-5-carboxylate dehydrogenase | L-Glutamate 5-semialdehyde + H2O + NAD+ -> L-glutamate + 2 H+ + NADH | cytosol | 1.5.1.12 | Kytococcus_sedentarius_262_KSED__.RAST.CDS.1115 | -

Genes: Kytococcus_sedentarius_262_KSED__.RAST.CDS.1703, Kytococcus_sedentarius_262_KSED__.RAST.CDS.1704, Kytococcus_sedentarius_262_KSED__.RAST.CDS.372, Kytococcus_sedentarius_262_KSED__.RAST.CDS.371, Kytococcus_sedentarius_262_KSED__.RAST.CDS.1115